Phenylobacterium-zucineum (paromita98/RECONSTRUCTION-OF-GENOME-SCALE-METABOLIC-MODEL): NAD de novo biosynthesis IV (anaerobic)
Organism: Phenylobacterium zucineum
6 reactions and 1 gene.

reaction | equation | compartment | EC | gene rule | PMID
rxn00105_c0: ATP:nicotinamide-nucleotide adenylyltransferase | ATP + Nicotinamide ribonucleotide ⇌ NAD + PPi | cytosol | 2.7.7.18 | - | -
rxn02988_c0: glycerone phosphate:iminosuccinate alkyltransferase (cyclizing) | Iminoaspartate + Glycerone-phosphate → 2 H2O + Phosphate + Quinolinate | cytosol | 2.5.1.72 | NC_011144_1_2997305_2998201 | -
rxn02402_c0: Nicotinate-nucleotide:pyrophosphate phosphoribosyltransferase (carboxylating) | H+ + PRPP + Quinolinate → CO2 + PPi + Nicotinate ribonucleotide | cytosol | 2.4.2.19 | - | -
rxn02155_c0: ATP:nicotinamide-nucleotide adenylyltransferase | ATP + Nicotinate ribonucleotide ⇌ PPi + Deamido-NAD | cytosol | 2.7.7.18 | - | -
rxn00138_c0: deamido-NAD+:ammonia ligase (AMP-forming) | NH3 + ATP + Deamido-NAD → 2 H+ + NAD + AMP + PPi | cytosol | 6.3.5.1 | - | -
rxn00190_c0: Deamido-NAD+:L-glutamine amido-ligase (AMP-forming) | H2O + ATP + L-Glutamine + Deamido-NAD → 2 H+ + NAD + L-Glutamate + AMP + PPi | cytosol | 6.3.5.1 | - | -